model_1 (rafaefarrukh/BSc_Thesis): Folate biosynthesis
Organism: an organism or community that the file does not name
3 reactions and 2 genes.
The model file names no subsystems; reactions are grouped by the subsystem or pathway that their identifiers have in BiGG, VMH, KEGG or MetaCyc, so a group may be only a fragment of its pathway.

reaction | equation | compartment | EC | gene rule | PMID
DACL | 4-aminobenzoate-glutamate + H2O + H+ <-> 4-Aminobenzoate + D-Glutamate | cytosol | - | - | -
Dihydropteroate synthase | 2 Amino 4 hydroxy 6 hydroxymethyl 7 8 dihydropteridine + 4-Aminobenzoate -> Dihydropteroate + H2O | cytosol | - | BHNFPM_00105 | -
Dihydroneopterin aldolase | Dihydroneopterin -> 2 Amino 4 hydroxy 6 hydroxymethyl 7 8 dihydropteridine + Glycolaldehyde | cytosol | - | BHNFPM_00106 | -